Reactions with no subsystem in Pseudomonas denitrificans ATCC 13867
Subsystem of Path2Models BMID000000142055, a genome-scale metabolic model of Pseudomonas denitrificans ATCC 13867. It holds 21 reactions and 46 genes.

- AH2 + fumarate(2-) <=> succinate(2-) + an oxidized electron acceptor in the intracellular. succinate:acceptor oxidoreductase (EC 1.3.99.1), encoded by H681_13970 or H681_13975 or H681_13980 or H681_13985. KEGG R00412.
- H(+) + thioredoxin + trioxidosulfanidosulfate(1-) + O-acetyl-L-serine zwitterion <=> thioredoxin disulfide + acetate + L-cysteine zwitterion + HSO(3)(-) in the intracellular. O3-acetyl-L-serine:thiosulfate 2-amino-2-carboxyethyltransferase (reducing, L-cysteine-forming) (EC 2.5.1.47, 2.5.1.49, 4.2.99.8), encoded by H681_07375 or H681_07900 or H681_08060 or H681_22545. KEGG R04859.
- citrate <=> acetate + oxaloacetate in the intracellular. citrate oxaloacetate-lyase (forming acetate from the pro-S carboxymethyl group of citrate) (EC 4.1.3.6), encoded by H681_12265 or H681_11135 or H681_13990. KEGG R00362.
- pyruvate + 2-Hydroxyethyl-ThPP <=> H(+) + 2-acetyllactate + Thiamine diphosphate in the intracellular. 2-Acetolactate pyruvate-lyase (carboxylating) (EC 2.2.1.6), encoded by H681_08120 or H681_11040 or H681_19065 or H681_20865 or H681_20870. KEGG R03050, R04672.
- 2 H2O + formaldehyde <=> methanol + hydrogen peroxide in the intracellular. methanol:hydrogen-peroxide oxidoreductase (EC 1.11.1.21, 1.11.1.6, 1.11.1.7), encoded by H681_02910 or H681_13195 or H681_12585. KEGG R00602.
- H(+) + 3-methyl-2-oxobutanoate + Enzyme N6-(lipoyl)lysine <=> CO(2) + [Dihydrolipoyllysine-residue (2-methylpropanoyl)transferase] S-(2-methylpropanoyl)dihydrolipoyllysine in the intracellular. 3-methyl-2-oxobutanoate:[dihydrolipoyllysine-residue (2-methylpropanoyl)transferase] lipoyllysine 2-oxidoreductase (decarboxylating, acceptor-2-methylpropanoylating) (EC 1.2.4.4), encoded by H681_13005 or H681_13010. KEGG R01701.
- H(+) + (S)-3-methyl-2-oxovalerate + Enzyme N6-(lipoyl)lysine <=> CO(2) + [Dihydrolipoyllysine-residue (2-methylpropanoyl)transferase] S-(2-methylbutanoyl)dihydrolipoyllysine in the intracellular. (S)-3-Methyl-2-oxopentanoate:[dihydrolipoyllysine-residue (2-methylpropanoyl)transferase] lipoyllysine 2-oxidoreductase (decarboxylating, acceptor-2-methylpropanoylating) (EC 1.2.4.4), encoded by H681_13005 or H681_13010. KEGG R04225.
- H(+) + 4-methyl-2-oxopentanoate + Enzyme N6-(lipoyl)lysine <=> CO(2) + [Dihydrolipoyllysine-residue (2-methylpropanoyl)transferase] S-(3-methylbutanoyl)dihydrolipoyllysine in the intracellular. 4-methyl-2-oxopentanoate:[dihydrolipoyllysine-residue (2-methylpropanoyl)transferase] lipoyllysine 2-oxidoreductase (decarboxylating, acceptor-2-methylpropanoylating) (EC 1.2.4.4), encoded by H681_13005 or H681_13010. KEGG R01702.
- CoA + pyruvate + NAD(+) <=> NADH(2-) + CO(2) + acetyl-CoA(4-) in the intracellular. pyruvate:NAD+ 2-oxidoreductase (CoA-acetylating) (EC 1.2.1.-, 1.2.1.51, 1.2.4.1, 1.8.1.4, 2.3.1.12), encoded by H681_11010 or H681_13020 or H681_13955 or H681_15025 or H681_22500 or H681_22505. KEGG R00209.
- acetyl-CoA(4-) + Carboxybiotin-carboxyl-carrier protein <=> malonyl-CoA(5-) + Holo-[carboxylase] in the intracellular. Acetyl-CoA:carbon-dioxide ligase (ADP-forming) (EC 6.4.1.2), encoded by H681_02285 or H681_07640 or H681_16670 or H681_21695 or H681_21700. KEGG R04386.
- ATP + bicarbonate + Holo-[carboxylase] <=> Carboxybiotin-carboxyl-carrier protein + ADP + phosphate in the intracellular. biotin-carboxyl-carrier-protein:carbon-dioxide ligase (ADP-forming) (EC 6.3.4.14), encoded by H681_02285 or H681_21700 or H681_07640 or H681_16670 or H681_21695. KEGG R04385.
- CoA + 2-oxoglutarate + NAD(+) <=> NADH(2-) + CO(2) + succinyl-CoA(5-) in the intracellular. 2-Oxoglutarate dehydrogenase complex (EC 1.2.1.52, 1.2.4.2, 1.8.1.4, 2.3.1.61), encoded by H681_11010 or H681_13020 or H681_13955 or H681_13960 or H681_13965. KEGG R08549.
- 2 H(+) + 2-oxoglutarate + Enzyme N6-(lipoyl)lysine <=> CO(2) + [Dihydrolipoyllysine-residue succinyltransferase] S-succinyldihydrolipoyllysine in the intracellular. 2-oxoglutarate:[dihydrolipoyllysine-residue succinyltransferase]-lipoyllysine 2-oxidoreductase (decarboxylating, acceptor-succinylating) (EC 1.2.4.2), encoded by H681_11010 or H681_13020 or H681_13955 or H681_13960 or H681_13965. KEGG R01700.
- H(+) + formate <=> CO(2) + H2 in the intracellular. R09094, encoded by H681_21535 or H681_21540 or H681_21545 or H681_21550. KEGG R09094.
- NAD(+) + (2R,3S)-3-isopropylmalate(2-) <=> NADH(2-) + CO(2) + 4-methyl-2-oxopentanoate in the intracellular. RXN-13158.c (EC 1.1.1.85), encoded by H681_16705. KEGG R10052.
- 3 H(+) + 2 NADH(2-) + L-histidine zwitterion <=> L-histidinol(1+) + H2O + 2 NAD(+) in the intracellular. L-Histidinol:NAD+ oxidoreductase (EC 1.1.1.23), encoded by H681_05450. KEGG R01158.
- isocitrate(3-) <=> citrate in the intracellular. citrate hydroxymutase (EC 4.2.1.3), encoded by H681_04110 or H681_10725 or H681_15120. KEGG R01324.
- (2S)-2-isopropylmalate(2-) <=> (2R,3S)-3-isopropylmalate(2-) in the intracellular. 3-isopropylmalate dehydratase (EC 4.2.1.33), encoded by H681_16720 or H681_16715. KEGG R10170.
- glycine + L-tyrosine zwitterion + L-aspartate(1-) + L-lysinium(1+) + L-threonine zwitterion + L-isoleucine zwitterion + L-leucine zwitterion + L-valine zwitterion + L-argininium(1+) + L-asparagine zwitterion + glutamate(1-) + L-glutamine zwitterion + L-proline + L-histidine zwitterion + L-alanine zwitterion + L-serine + L-cysteine zwitterion + L-methionine zwitterion + L-phenylalanine + L-tryptophan zwitterion + AMP + GMP(3-) + CMP + UMP(2-) + dAMP + dGMP(2-) + dCMP(2-) + dTMP + glycogen + ATP => ADP + phosphate + biomass in the biomass. BIOMASS_REACTION, no gene assigned.
- 2-iminoacetate + C15815 + L-tyrosine zwitterion <=> 4-methyl-5-(2-phosphonatooxyethyl)thiazole(2-) in the intracellular. R07465, encoded by H681_01725. KEGG R07465.
- 4-methyl-5-(2-phosphonatooxyethyl)thiazole(2-) <=> C15815 + 1-deoxy-D-xylulose 5-phosphate(2-) + L-tyrosine zwitterion in the intracellular. R07464, encoded by H681_01725. KEGG R07464.